lane821s003041_shovill (franciscozorrilla/soil_auxo): Citric Acid Cycle
Organism: an organism or community that the file does not name
10 reactions and 15 genes.
The model file names no subsystems; reactions are grouped by the subsystem or pathway that their identifiers have in BiGG, VMH, KEGG or MetaCyc, so a group may be only a fragment of its pathway.

- 2-Demethylmenaquinol 8 + Fumarate → 2-Demethylmenaquinone 8 + Succinate in the cytosol. Fumarate reductase (EC 1.3.99.1), no gene assigned. MetaNetX MNXR99639.
- ATP + CoA + Succinate ⇌ ADP + Phosphate + Succinyl-CoA in the cytosol. Succinyl-CoA synthetase (ADP-forming) (EC 6.2.1.5), encoded by contig00001_397 and contig00001_398. Rhea 17661, 17662; KEGG R00405; MetaNetX MNXR104635.
- Fumarate + H2O ⇌ L-Malate in the cytosol. Fumarase (EC 4.2.1.2), encoded by contig00011_88 or contig00025_57. Rhea 12460, 12461; KEGG R01082; MetaNetX MNXR99705.
- L-Malate + NAD+ ⇌ H+ + NADH + Oxaloacetate in the cytosol. Malate dehydrogenase (EC 1.1.1.299, 1.1.1.37), encoded by contig00002_119. Rhea 21432, 21433; KEGG R00342; MetaNetX MNXR101439.
- Acetyl-CoA + H2O + Oxaloacetate → Citrate + CoA + H+ in the cytosol. Citrate synthase (EC 2.3.3.1, 2.3.3.16, 2.3.3.3), encoded by contig00002_117. Rhea 16845, 16846; KEGG R00351; MetaNetX MNXR96920.
- Citrate ⇌ Isocitrate in the cytosol. Aconitate hydratase (EC 4.2.1.3), encoded by contig00007_2. Rhea 10336, 10337; KEGG R01324; MetaNetX MNXR95384.
- Isocitrate + NADP+ ⇌ 2-Oxoglutarate + CO2 + NADPH in the cytosol. Isocitrate dehydrogenase (NADP) (EC 1.1.1.42), encoded by contig00002_118. Rhea 19629, 19630; KEGG R00267; MetaNetX MNXR100781.
- 2-Oxoglutarate + CoA + NAD+ → CO2 + NADH + Succinyl-CoA in the cytosol. 2-Oxogluterate dehydrogenase (EC 1.2.1.52, 1.2.4.2, 1.8.1.4, 2.3.1.61), encoded by contig00003_362 and contig00003_363 and contig00017_44. Rhea 27786, 27787; KEGG R08549; MetaNetX MNXR95655.
- 2-Oxoglutarate + H+ → CO2 + Succinic semialdehyde in the cytosol. 2 oxoglutarate decarboxylase (EC 4.1.1.71), encoded by contig00002_14. Rhea 10524, 10525; KEGG R00272; MetaNetX MNXR102243.
- FADH2 + Fumarate → FAD + Succinate in the cytosol. Succinate dehydrogenase (EC 1.3.5.1), encoded by contig00002_190 and contig00002_191 and contig00002_192. Rhea 30343, 30344; KEGG R00408; MetaNetX MNXR99636.